SRR9221938.asm1 (Gibbons-Lab/2021_microbiome_course_data): Transport, Outer Membrane Porin
Organism: an organism or community that the file does not name
64 reactions and 3 genes.
The model file names no subsystems; reactions are grouped by the subsystem or pathway that their identifiers have in BiGG, VMH, KEGG or MetaCyc, so a group may be only a fragment of its pathway.

1. 23cAMP transport via diffusion (extracellular to periplasm) (23CAMPtex)
   2',3'-Cyclic AMP [extracellular space] <-> 2',3'-Cyclic AMP [periplasm]

2. 23cCMP transport via diffusion (extracellular to periplasm) (23CCMPtex)
   2',3'-Cyclic CMP [extracellular space] <-> 2',3'-Cyclic CMP [periplasm]

3. 23cGMP transport via diffusion (extracellular to periplasm) (23CGMPtex)
   2',3'-Cyclic GMP [extracellular space] <-> 2',3'-Cyclic GMP [periplasm]

4. 23cUMP transport via diffusion (extracellular to periplasm) (23CUMPtex)
   2',3'-Cyclic UMP [extracellular space] <-> 2',3'-Cyclic UMP [periplasm]

5. 4-aminobutyrate transport via diffusion (extracellular to periplasm) (ABUTtex)
   4-Aminobutanoate [extracellular space] <-> 4-Aminobutanoate [periplasm]

6. Acetoacetate transport via diffusion (extracellular to periplasm) (ACACtex)
   Acetoacetate [extracellular space] <-> Acetoacetate [periplasm]

7. N-Acetyl-D-glucosamine transport via diffusion (extracellular to periplasm) (ACGAtex)
   N-Acetyl-D-glucosamine [extracellular space] <-> N-Acetyl-D-glucosamine [periplasm]

8. Acetate transport via diffusion (extracellular to periplasm) (ACtex)
   Acetate [extracellular space] <-> Acetate [periplasm]

9. Adenine transport via diffusion (extracellular to periplasm) (ADEtex)
   Adenine [extracellular space] <-> Adenine [periplasm]

10. AEP transport via diffusion extracellular to periplasm (AEPtex)
   2-Aminoethylphosphonate [extracellular space] <-> 2-Aminoethylphosphonate [periplasm]

11. L-alanine transport via diffusion (extracellular to periplasm) (ALAtex)
   L-Alanine [extracellular space] <-> L-Alanine [periplasm]

12. GlcNAc-anhMurNAc transport via diffusion (extracellular to periplasm) (ANHGMtex)
   N-Acetyl-D-glucosamine(anhydrous)N-Acetylmuramic acid [extracellular space] <-> N-Acetyl-D-glucosamine(anhydrous)N-Acetylmuramic acid [periplasm]

13. L-arabinose transport via diffusion (extracellular to periplasm) (ARBtex)
   L-Arabinose [extracellular space] <-> L-Arabinose [periplasm]

14. L-asparagine transport via diffusion (extracellular to periplasm) (ASNtex)
   L-Asparagine [extracellular space] <-> L-Asparagine [periplasm]

15. Butyrate transport via diffusion (extracellular to periplasm) (BUTtex)
   Butyrate (n-C4:0) [extracellular space] <-> Butyrate (n-C4:0) [periplasm]

16. Cadmium (Cd+2) transport via diffusion (extracellular to periplasm) (CD2tex)
   Cadmium [extracellular space] <-> Cadmium [periplasm]

17. Choline transport via diffusion (extracellular to periplasm) (CHLtex)
   Choline [extracellular space] <-> Choline [periplasm]

18. Chitobiose transport via diffusion (extracellular to periplasm) (CHTBStex)
   N,N'-diacetylchitobiose [extracellular space] <-> N,N'-diacetylchitobiose [periplasm]

19. Citrate transport via diffusion (extracellular to periplasm) (CITtex)
   Citrate [extracellular space] <-> Citrate [periplasm]

20. Cellobiose transport transport via diffusion extracellular to periplasm (CLBtex)
   Cellobiose [extracellular space] <-> Cellobiose [periplasm]

21. CO2 transport via diffusion (extracellular to periplasm) (CO2tex)
   CO2 [extracellular space] <-> CO2 [periplasm]
   Genes: none (spontaneous)

22. Cytidine transport via diffusion (extracellular to periplasm) (CYTDtex)
   Cytidine [extracellular space] <-> Cytidine [periplasm]

23. 1,5-Diaminopentane transport via diffusion (extracellular to periplasm) (DAPtex)
   1,5-Diaminopentane [extracellular space] <-> 1,5-Diaminopentane [periplasm]

24. Ethanolamine transport via diffusion (extracellular) (ETHAtex)
   Ethanolamine [extracellular space] <-> Ethanolamine [periplasm]

25. Iron (II) transport via diffusion (extracellular to periplasm) (FE2tex)
   Fe2+ [extracellular space] <-> Fe2+ [periplasm]
   Genes: k141_127_2

26. Formamide transport via diffusion extracellular to periplasm (FOAMtex)
   Formamide [extracellular space] <-> Formamide [periplasm]

27. Fumarate transport via diffusion (extracellular to periplasm) (FUMtex)
   Fumarate [extracellular space] <-> Fumarate [periplasm]

28. D-galacturonate transport via diffusion (extracellular to periplasm) (GALURtex)
   D-Galacturonate [extracellular space] <-> D-Galacturonate [periplasm]

29. L-glutamine transport via diffusion (extracellular to periplasm) (GLNtex)
   L-Glutamine [extracellular space] <-> L-Glutamine [periplasm]

30. Guanosine transport via diffusion (extracellular to periplasm) (GSNtex)
   Guanosine [extracellular space] <-> Guanosine [periplasm]

31. H2O transport via diffusion (extracellular to periplasm) (H2Otex)
   H2O [extracellular space] <-> H2O [periplasm]
   Genes: none (spontaneous)

32. Hydrogen transport via diffusion (extracellular to periplasm) (H2tex)
   Hydrogen [extracellular space] <-> Hydrogen [periplasm]
   Genes: k141_56_12 and k141_56_9

33. Hexanoate transport via diffusion (extracellular to periplasm) (HXAtex)
   Hexanoate (n-C6:0) [extracellular space] <-> Hexanoate (n-C6:0) [periplasm]

34. Citrate transport via diffusion extracellular to periplasm (ICITtex)
   Isocitrate [extracellular space] <-> Isocitrate [periplasm]

35. L-isoleucine transport via diffusion (extracellular to periplasm) (ILEtex)
   L-Isoleucine [extracellular space] <-> L-Isoleucine [periplasm]

36. L-alanyl-L-glutamate transport via diffusion (extracellular to periplasm) (LALALGLUtex)
   L-alanine-L-glutamate [extracellular space] <-> L-alanine-L-glutamate [periplasm]

37. L-lysine transport via diffusion (extracellular to periplasm) (LYStex)
   L-Lysine [extracellular space] <-> L-Lysine [periplasm]

38. D-Malate transport via diffusion (extracellular to periplasm) (MALDtex)
   D-Malate [extracellular space] <-> D-Malate [periplasm]

39. Malate transport via diffusion (extracellular to periplasm) (MALtex)
   L-Malate [extracellular space] <-> L-Malate [periplasm]

40. Melibiose transport via diffusion (extracellular to periplasm) (MELIBtex)
   Melibiose [extracellular space] <-> Melibiose [periplasm]

41. Methanol transport via diffusion (extracellular to periplasm) (MEOHtex)
   Methanol [extracellular space] <-> Methanol [periplasm]
   Genes: none (spontaneous)

42. D-methionine transport via diffusion (extracellular to periplasm) (METDtex)
   D-Methionine [extracellular space] <-> D-Methionine [periplasm]

43. L-methionine transport via diffusion (extracellular to periplasm) (METtex)
   L-Methionine [extracellular space] <-> L-Methionine [periplasm]

44. Magnesium (Mg+2) transport via diffusion (extracellular to periplasm) (MG2tex)
   Magnesium [extracellular space] <-> Magnesium [periplasm]

45. Ammonia transport via diffusion (extracellular to periplasm) (NH4tex)
   Ammonium [extracellular space] <-> Ammonium [periplasm]
   Genes: none (spontaneous)

46. Nickel transport via diffusion (extracellular to periplasm) (NI2tex)
   Nickel [extracellular space] <-> Nickel [periplasm]

47. Oxygen transport via diffusion (extracellular to periplasm) (O2tex)
   O2 [extracellular space] <-> O2 [periplasm]
   Genes: none (spontaneous)

48. Ornithine transport via diffusion (extracellular to periplasm) (ORNtex)
   Ornithine [extracellular space] <-> Ornithine [periplasm]

49. Phenethylacetaldehyde transport via diffusion (extracellular to periplasm) (PACALDtex)
   Phenylacetaldehyde [extracellular space] <-> Phenylacetaldehyde [periplasm]

50. Phenethylamine transport via diffusion (extracellular to periplasm) (PEAMNtex)
   Phenethylamine [extracellular space] <-> Phenethylamine [periplasm]

51. L-Prolinylglycine transport via diffusion (extracellular to periplasm) (PROGLYtex)
   L-Prolinylglycine [extracellular space] <-> L-Prolinylglycine [periplasm]

52. Putrescine transport via diffusion (extracellular to periplasm) (PTRCtex)
   Putrescine [extracellular space] <-> Putrescine [periplasm]

53. Ribose transport via diffusion (extracellular to periplasm) (RIBtex)
   D-Ribose [extracellular space] <-> D-Ribose [periplasm]

54. Selenate transport via diffusion (extracellular to periplasm) (SELtex)
   Selenate [extracellular space] <-> Selenate [periplasm]

55. L-serine transport via diffusion (extracellular to periplasm) (SERtex)
   L-Serine [extracellular space] <-> L-Serine [periplasm]

56. Sulfite transport via diffusion (extracellular to periplasm) (SO3tex)
   Sulfite [extracellular space] <-> Sulfite [periplasm]

57. Succinate transport via diffusion (extracellular to periplasm) (SUCCtex)
   Succinate [extracellular space] <-> Succinate [periplasm]

58. L-threonine transport via diffusion (extracellular to periplasm) (THRtex)
   L-Threonine [extracellular space] <-> L-Threonine [periplasm]

59. Thiosulfate transport via diffusion (extracellular to periplasm) (TSULtex)
   Thiosulfate [extracellular space] <-> Thiosulfate [periplasm]

60. UDP-D-glucuronate transport via diffusion (extracellular to periplasm) (UDPGLCURtex)
   UDP-D-glucuronate [extracellular space] <-> UDP-D-glucuronate [periplasm]

61. Uric acid transport (URATEtex)
   Urate [extracellular space] <-> Urate [periplasm]

62. Uracil transport via diffusion (extracellular to periplasm) (URAtex)
   Uracil [extracellular space] <-> Uracil [periplasm]

63. L-valine transport via diffusion (extracellular to periplasm) (VALtex)
   L-Valine [extracellular space] <-> L-Valine [periplasm]

64. D-xylose transport via diffusion (extracellular to periplasm) (XYLtex)
   D-Xylose [extracellular space] <-> D-Xylose [periplasm]

Genes: k141_127_2, k141_56_12, k141_56_9